bin30.mdl (vicru93/Community-scale-metabolic-modelling-in-AD): Pyruvate metabolism
Organism: an organism or community that the file does not name
6 reactions and 12 genes.
The model file names no subsystems; reactions are grouped by the subsystem or pathway that their identifiers have in BiGG, VMH, KEGG or MetaCyc, so a group may be only a fragment of its pathway.

reaction | equation | compartment | EC | gene rule | PMID
oxaloacetate carboxy-lyase (pyruvate-forming) | Oxaloacetate + H+ → CO2 + Pyruvate | cytosol | 1.1.1.38, 1.1.1.40, 4.1.1.3, 4.1.1.112 | bin30.fa_assembly.RAST.CDS.809 and bin30.fa_assembly.RAST.CDS.809_mRNA and bin30.fa_assembly.RAST.CDS.810 | -
ATP:pyruvate,phosphate phosphotransferase | ATP + Phosphate + Pyruvate → PPi + AMP + Phosphoenolpyruvate + 2 H+ | cytosol | 2.7.9.1 | bin30.fa_assembly.RAST.CDS.1410 and bin30.fa_assembly.RAST.CDS.1410_mRNA | -
Acetyl-CoA:formate C-acetyltransferase | CoA + Pyruvate → Acetyl-CoA + Formate | cytosol | 2.3.1.54 | bin30.fa_assembly.RAST.CDS.1956 and bin30.fa_assembly.RAST.CDS.1956_mRNA | -
(R)-Lactaldehyde:NAD+ oxidoreductase | NAD + D-Lactaldehyde ⇌ NADH + H+ + 2-Oxopropanal | cytosol | 1.1.1.78, 1.1.1.79, 1.1.1.21 | bin30.fa_assembly.RAST.CDS.137 or bin30.fa_assembly.RAST.CDS.137 | -
(R)-S-Lactoylglutathione methylglyoxal-lyase (isomerizing) | (R)-S-Lactoylglutathione ⇌ GSH + 2-Oxopropanal | cytosol | 4.4.1.5 | bin30.fa_assembly.RAST.CDS.545 and bin30.fa_assembly.RAST.CDS.545_mRNA | -
(S)-Malate:NADP+ oxidoreductase(oxaloacetate-decarboxylating) | NADP + L-Malate → NADPH + CO2 + Pyruvate | cytosol | 1.1.1.40 | bin30.fa_assembly.RAST.CDS.1130 and bin30.fa_assembly.RAST.CDS.1130_mRNA | -